AGORA 1.03 Bacteroides fluxus YIT 12057: Lipopolysaccharide biosynthesis
Organism: Bacteroides fluxus YIT 12057
30 reactions and 13 genes.

- D-Arabinose 5-phosphate + Water + Phosphoenolpyruvate ⇌ 3-Deoxy-D-manno-octulosonate 8-phosphate + hydrogenphosphate in the cytosol. 3-deoxy-D-manno-octulosonic-acid 8-phosphate synthease, reversible, encoded by g.3281.peg.880.
- Water + 3-Deoxy-D-manno-octulosonate 8-phosphate → 3-Deoxy-D-manno-2-octulosonate + hydrogenphosphate in the cytosol. 3-deoxy-manno-octulosonate-8-phosphatase (EC 3.1.3.45), encoded by g.3281.peg.3137.
- CTP + 3-Deoxy-D-manno-2-octulosonate → CMP-3-deoxy-D-manno-octulosonate + Diphosphate in the cytosol. 3-deoxy-manno-octulosonate cytidylyltransferase (EC 2.7.7.38), encoded by g.3281.peg.1628 or g.3281.peg.92.
- CMP-3-deoxy-D-manno-octulosonate + KDO-lipid IV(A) ⇌ CMP + proton + KDO(2)-lipid IV(A) in the cytosol. 3-deoxy-D-manno-octulosonic acid transferase, encoded by g.3281.peg.800.
- Dodecanoyl-ACP (n-C12:0ACP) + KDO(2)-lipid IV(A) → acyl carrier protein + KDO(2)-lipid IV(A) with laurate in the cytosol. Endotoxin Synthesis (lauroyl transferase) (EC 2.3.1.241), encoded by g.3281.peg.1119.
- KDO(2)-lipid IV(A) with laurate + Myristoyl-ACP (n-C14:0ACP) → acyl carrier protein + KDO(2)-lipid (A) in the cytosol. Endotoxin Synthesis (myristoyl transferase) (EC 2.3.1.243), encoded by unknown gene.
- ADP-L-glycero-D-manno-heptose + KDO(2)-lipid (A) → ADP + proton + heptosyl-kdo2-lipidA in the cytosol. heptosyltransferase I (LPS core synthesis) (EC 2.4), encoded by unknown gene.
- ADP-L-glycero-D-manno-heptose + heptosyl-kdo2-lipidA → ADP + proton + heptosyl-heptosyl-kdo2-lipidA in the cytosol. heptosyltransferase II (LPS core synthesis) (EC 2), encoded by unknown gene.
- ATP + heptosyl-heptosyl-kdo2-lipidA → ADP + proton + phospho-heptosyl-heptosyl-kdo2-lipidA in the cytosol. LPS heptose kinase I (LPS core synthesis), encoded by unknown gene.
- ADP-L-glycero-D-manno-heptose + phospho-heptosyl-heptosyl-kdo2-lipidA → ADP + proton + heptosyl-phospho-heptosyl-heptosyl-kdo2-lipidA in the cytosol. heptosyltransferase III (LPS core synthesis), encoded by unknown gene.
- ATP + heptosyl-phospho-heptosyl-heptosyl-kdo2-lipidA → ADP + proton + phospho-heptosyl-phospho-heptosyl-heptosyl-kdo2-lipidA in the cytosol. LPS heptose kinase II (LPS core synthesis), encoded by unknown gene.
- CMP-3-deoxy-D-manno-octulosonate + phospho-heptosyl-phospho-heptosyl-heptosyl-kdo2-lipidA → CMP + proton + kdo-phospho-heptosyl-phospho-heptosyl-heptosyl-kdo2-lipidA in the cytosol. 3-deoxy-D-manno-octulosonic acid transferase III (LPS core biosynthesis), encoded by unknown gene.
- dTDP-L-rhamnose + kdo-phospho-heptosyl-phospho-heptosyl-heptosyl-kdo2-lipidA → dTDP + proton + inner core oligosaccharide lipid A (E coli) in the cytosol. rhamnosyltransferase I (LPS core biosynthesis), encoded by unknown gene.
- inner core oligosaccharide lipid A (E coli) + UDPglucose → glucosyl-inner core oligosaccharide lipid A + proton + UDP in the cytosol. glucosyltransferase I (LPS core synthesis), encoded by unknown gene.
- glucosyl-inner core oligosaccharide lipid A + UDPglucose → galactosyl-glucosyl-inner core oligosaccharide lipid A + proton + UDP in the cytosol. galactosyltransferase I (LPS core synthesis), encoded by unknown gene.
- galactosyl-glucosyl-inner core oligosaccharide lipid A + UDPglucose → glucosyl-galactosyl-glucosyl-inner core oligosaccharide lipid A + proton + UDP in the cytosol. glucosyltransferase II (LPS core synthesis), encoded by unknown gene.
- glucosyl-galactosyl-glucosyl-inner core oligosaccharide lipid A + UDPglucose → glucosyl-glucosyl-galactosyl-glucosyl-inner core oligosaccharide lipid A + proton + UDP in the cytosol. glucosyltransferase III (LPS core synthesis), encoded by unknown gene.
- ADP-L-glycero-D-manno-heptose + glucosyl-glucosyl-galactosyl-glucosyl-inner core oligosaccharide lipid A → ADP + core oligosaccharide lipid A + proton in the cytosol. heptosyltransferase IV (LPS core synthesis) (EC 2.4.1.56), encoded by unknown gene.
- CMP-3-deoxy-D-manno-octulosonate + 2,3,23-Tetrakis(beta-hydroxymyristoyl)-D-glucosaminyl-1,6-beta-D-glucosamine 1,4-bisphosphate → CMP + proton + KDO-lipid IV(A) in the cytosol. 3-deoxy-D-manno-octulosonic acid transferase (EC 2.4.99.12), encoded by g.3281.peg.800.
- Sedoheptulose 7-phosphate ⇌ D-Glycero-D-manno-heptose 7-phosphate in the cytosol. sedoheptulose 7-phosphate isomerase (reversible), encoded by unknown gene.
- ATP + D-Glycero-D-manno-heptose 7-phosphate → ADP + D-Glycero-D-manno-heptose 1,7-bisphosphate + proton in the cytosol. D-glycero-D-manno-heptose 7-phosphate kinase, encoded by unknown gene.
- D-Glycero-D-manno-heptose 1,7-bisphosphate + Water → D-Glycero-D-manno-heptose 1-phosphate + hydrogenphosphate in the cytosol. D-glycero-D-manno-heptose 1,7-bisphosphate phosphatase, encoded by unknown gene.
- ATP + D-Glycero-D-manno-heptose 1-phosphate + proton → ADP-D-glycero-D-manno-heptose + Diphosphate in the cytosol. D-glycero-D-manno-hepose 1-phosphate adenyltransferase (EC 2.7.7.70), encoded by unknown gene.
- ADP-D-glycero-D-manno-heptose → ADP-L-glycero-D-manno-heptose in the cytosol. ADP-D-glycero-D-manno-heptose epimerase (EC 5.1.3.20), encoded by unknown gene.
- dTDP-4-dehydro-6-deoxy-L-mannose(2-) + proton + Nicotinamide adenine dinucleotide phosphate - reduced ⇌ dTDP-L-rhamnose + Nicotinamide adenine dinucleotide phosphate in the cytosol. dTDP-4-dehydrorhamnose reductase, reversible, encoded by (g.3281.peg.1677 or g.3281.peg.823 or g.3281.peg.1042) or (g.3281.peg.1677 or g.3281.peg.823 or g.3281.peg.1042).
- Water + UDP-3-O-(3-hydroxytetradecanoyl)-N-acetylglucosamine → acetate + UDP-3-O-(3-hydroxytetradecanoyl)-D-glucosamine in the cytosol. UDP-3-O-acetylglucosamine deacetylase (EC 3.5.1.108), encoded by unknown gene.
- (R)-3-Hydroxytetradecanoyl-[acyl-carrier protein] + UDP-3-O-(3-hydroxytetradecanoyl)-D-glucosamine → acyl carrier protein + proton + UDP-2,3-bis(3-hydroxytetradecanoyl)glucosamine in the cytosol. UDP-3-O-(3-hydroxymyristoyl)glucosamine acyltransferase (EC 2.3.1.191), encoded by g.3281.peg.2992.
- 2,3-Bis(3-hydroxytetradecanoyl)-beta-D-glucosaminyl 1-phosphate + UDP-2,3-bis(3-hydroxytetradecanoyl)glucosamine → proton + Lipid A Disaccharide + UDP in the cytosol. Lipid A disaccaride synthase (EC 2.4.1.182), encoded by g.3281.peg.905.
- ATP + Lipid A Disaccharide → ADP + proton + 2,3,23-Tetrakis(beta-hydroxymyristoyl)-D-glucosaminyl-1,6-beta-D-glucosamine 1,4-bisphosphate in the cytosol. Tetraacyldisaccharide 4kinase (EC 2.7.1.130), encoded by g.3281.peg.443.
- Water + UDP-2,3-bis(3-hydroxytetradecanoyl)glucosamine → 2 proton + 2,3-Bis(3-hydroxytetradecanoyl)-beta-D-glucosaminyl 1-phosphate + UMP in the cytosol. UDP-sugar hydrolase (EC 3.6.1.54), encoded by g.3281.peg.2837.

Genes: g.3281.peg.800, g.3281.peg.1119, g.3281.peg.1628, g.3281.peg.92, g.3281.peg.3137, g.3281.peg.880, g.3281.peg.905, g.3281.peg.1677, g.3281.peg.823, g.3281.peg.1042, g.3281.peg.443, g.3281.peg.2992, g.3281.peg.2837